Path2Models BMID000000141854: Pyruvate metabolism
Organism: Bacillus anthracis (strain A0248)
40 reactions and 68 genes.
The model assigns no subsystems; reactions are grouped by the KEGG pathway of their KEGG reaction, so a group may be only a fragment of its pathway. Arrows are two-way because the pipeline did not curate directions.

- CoA + acetoacetyl-CoA(4-) <-> 2 acetyl-CoA(4-) in the intracellular. Acetyl-CoA:acetyl-CoA C-acetyltransferase (EC 2.3.1.16, 2.3.1.9), encoded by BAA_3715 or BAA_4262 or BAA_5614. KEGG R00238.
- dihydrolipoylprotein + acetyl-CoA(4-) <-> CoA + [Dihydrolipoyllysine-residue acetyltransferase] S-acetyldihydrolipoyllysine in the intracellular. acetyl-CoA:enzyme N6-(dihydrolipoyl)lysine S-acetyltransferase (EC 2.3.1.12), encoded by BAA_2837 or BAA_4205 or BAA_2836 or BAA_2838 or BAA_2839 or BAA_4204 or BAA_4206 or BAA_4207 or BAA_4404. KEGG R02569.
- H(+) + [Dihydrolipoyllysine-residue acetyltransferase] S-acetyldihydrolipoyllysine + Thiamine diphosphate <-> 2-Hydroxyethyl-ThPP + Enzyme N6-(lipoyl)lysine in the intracellular. R03270 (EC 1.2.4.1), encoded by BAA_2838 or BAA_2839 or BAA_4206 or BAA_4207 or BAA_2836 or BAA_2837 or BAA_4204 or BAA_4205 or BAA_4404. KEGG R03270.
- H(+) + H(+) + pyruvate + Thiamine diphosphate <-> CO(2) + 2-Hydroxyethyl-ThPP in the intracellular. pyruvate:thiamin diphosphate acetaldehydetransferase (decarboxylating) (EC 1.2.4.1, 2.2.1.6, 4.1.1.1), encoded by BAA_2838 or BAA_2839 or BAA_4206 or BAA_4207 or BAA_0972 or BAA_1484 or BAA_1485 or BAA_1919 or BAA_1920 or BAA_2836 or BAA_2837 or BAA_4204 or BAA_4205 or BAA_4404. KEGG R00014.
- CO(2) + ADP + phosphoenolpyruvate <-> ATP + oxaloacetate in the intracellular. ATP:oxaloacetate carboxy-lyase (transphosphorylating;phosphoenolpyruvate-forming) (EC 4.1.1.49), encoded by BAA_5034. KEGG R00341.
- H(+) + NADH(2-) + oxaloacetate <-> NAD(+) + (S)-malate in the intracellular. (S)-malate:NAD+ oxidoreductase (EC 1.1.1.299, 1.1.1.37, 1.1.1.38), encoded by BAA_4848. KEGG R00342.
- H2O + fumarate(2-) <-> (S)-malate in the intracellular. (S)-malate hydro-lyase (fumarate-forming) (EC 4.2.1.2), encoded by BAA_0488 or BAA_1840. KEGG R01082.
- NAD(+) + (S)-malate <-> NADH(2-) + CO(2) + pyruvate in the intracellular. (S)-malate:NAD+ oxidoreductase (decarboxylating) (EC 1.1.1.38, 1.1.1.39, 1.1.1.40, 4.1.1.3), encoded by BAA_0662 or BAA_1871 or BAA_3192 or BAA_4859. KEGG R00214.
- H(+) + CO(2) + reduced ferredoxin + acetyl-CoA(4-) <-> CoA + oxidized ferredoxin + pyruvate in the intracellular. pyruvate:ferredoxin 2-oxidoreductase (CoA-acetylating) (EC 1.2.7.-, 1.2.7.1), encoded by BAA_0570 or BAA_2836 or BAA_2837 or BAA_2838 or BAA_2839 or BAA_4204 or BAA_4205 or BAA_4206 or BAA_4207 or BAA_4404. KEGG R01196.
- H(+) + NADH(2-) + pyruvate <-> (S)-lactate + NAD(+) in the intracellular. (S)-Lactate:NAD+ oxidoreductase (EC 1.1.1.27), encoded by BAA_1993 or BAA_5136 or BAA_5272. KEGG R00703.
- 2 H(+) + pyruvate + 2 ferrocytochrome c <-> (S)-lactate + 2 ferricytochrome c in the intracellular. (S)-Lactate:ferricytochrome-c 2-oxidoreductase (EC 1.1.2.3), encoded by BAA_1993 or BAA_5136 or BAA_5272. KEGG R00196.
- 2 H(+) + pyruvate + 2 ferrocytochrome c <-> 2 ferricytochrome c + (R)-lactate in the intracellular. (R)-Lactate:ferricytochrome-c 2-oxidoreductase (EC 1.1.2.4), encoded by BAA_3604. KEGG R00197.
- H(+) + (R)-lactate + glutathione <-> (R)-S-lactoylglutathionate(1-) + H2O in the intracellular. (R)-S-Lactoylglutathione hydrolase (EC 3.1.2.6), encoded by BAA_2598. KEGG R01736.
- methylglyoxal + glutathione <-> (R)-S-lactoylglutathionate(1-) in the intracellular. (R)-S-Lactoylglutathione methylglyoxal-lyase (isomerizing) (EC 4.4.1.5), encoded by BAA_2177 or BAA_3064 or BAA_3258 or BAA_3433. KEGG R02530.
- pyruvate + (S)-malate <-> (S)-lactate + oxaloacetate in the intracellular. (S)-Lactate:oxaloacetate oxidoreductase (EC 1.1.99.7), encoded by BAA_1993 or BAA_5136 or BAA_5272. KEGG R01447.
- pyruvate + ATP + bicarbonate <-> H(+) + oxaloacetate + ADP + phosphate in the intracellular. Pyruvate:carbon-dioxide ligase (ADP-forming) (EC 6.4.1.1), encoded by BAA_4182. KEGG R00344.
- H(+) + FAD + (S)-malate <-> H(+) + FADH2 + oxaloacetate in the intracellular. (S)-Malate:(acceptor) oxidoreductase (EC 1.1.5.4, 1.1.99.16), encoded by BAA_3026. KEGG R01257.
- H(+) + oxaloacetate + phosphate <-> CO(2) + H2O + phosphoenolpyruvate in the intracellular. phosphate:oxaloacetate carboxy-lyase (adding phosphate;phosphoenolpyruvate-forming) (EC 4.1.1.31), encoded by BAA_5034. KEGG R00345.
- H(+) + oxaloacetate + GTP <-> CO(2) + GDP(2-) + phosphoenolpyruvate in the intracellular. GTP:oxaloacetate carboxy-lyase (adding GTP;phosphoenolpyruvate-forming) (EC 4.1.1.32), encoded by BAA_5034. KEGG R00431.
- H(+) + CO(2) + phosphoenolpyruvate + IDP <-> ITP(3-) + oxaloacetate in the intracellular. ITP:oxaloacetate carboxy-lyase (adding ITP; phosphoenolpyruvate-forming) (EC 4.1.1.32, 4.1.1.49), encoded by BAA_5034. KEGG R00726.
- H(+) + oxaloacetate <-> CO(2) + pyruvate in the intracellular. oxaloacetate carboxy-lyase (pyruvate-forming) (EC 1.1.1.38, 1.1.1.40, 4.1.1.-, 4.1.1.3), encoded by BAA_4182. KEGG R00217, R00219.
- pyruvate + ATP <-> H(+) + ADP + phosphoenolpyruvate in the intracellular. ATP:pyruvate 2-O-phosphotransferase (EC 2.7.1.40), encoded by BAA_3417 or BAA_4854 or BAA_1605 or BAA_3165. KEGG R00200.
- H2O + pyruvate + ATP <-> 2 H(+) + AMP + phosphoenolpyruvate + phosphate in the intracellular. ATP:pyruvate,water phosphotransferase (EC 2.7.9.2), encoded by BAA_3165 or BAA_3417 or BAA_4854. KEGG R00199.
- pyruvate + ribonucleoside triphosphate <-> ribonucleoside diphosphate + phosphoenolpyruvate in the intracellular. NTP:pyruvate O2-phosphotransferase (EC 2.7.1.40), encoded by BAA_3417 or BAA_4854 or BAA_3165. KEGG R02320.
- CoA + pyruvate <-> acetyl-CoA(4-) + formate in the intracellular. Acetyl-CoA:formate C-acetyltransferase (EC 1.97.1.4, 2.3.1.54), encoded by BAA_0570 or BAA_2836 or BAA_2837 or BAA_2838 or BAA_2839 or BAA_4204 or BAA_4205 or BAA_4206 or BAA_4207 or BAA_4404. KEGG R00212.
- H2O + acetyl-CoA(4-) + 3-methyl-2-oxobutanoate <-> H(+) + CoA + (2S)-2-isopropylmalate(2-) in the intracellular. acetyl-CoA:3-methyl-2-oxobutanoate C-acetyltransferase (thioester-hydrolysing, carboxymethyl-forming) (EC 2.3.3.13, 4.1.3.12), encoded by BAA_1487. KEGG R01213.
- H(+) + NADH(2-) + acetyl-CoA(4-) <-> CoA + acetaldehyde + NAD(+) in the intracellular. acetaldehyde:NAD+ oxidoreductase (CoA-acetylating) (EC 1.2.1.10), encoded by BAA_4619. KEGG R00228.
- H2O + acetaldehyde + NAD(+) <-> 2 H(+) + NADH(2-) + acetate in the intracellular. Acetaldehyde:NAD+ oxidoreductase (EC 1.17.1.4, 1.2.1.18, 1.2.1.19, 1.2.1.21, 1.2.1.22, 1.2.1.24, 1.2.1.28, 1.2.1.3, 1.2.1.31, 1.2.1.32, 1.2.1.36, 1.2.1.39, 1.2.1.41, 1.2.1.46, 1.2.1.47, 1.2.1.48, 1.2.1.5, 1.2.1.69, 1.2.1.8, 1.5.1.12), encoded by BAA_1364 or BAA_2893 or BAA_3638. KEGG R00710.
- acetyl phosphate(2-) + ADP <-> acetate + ATP in the intracellular. ATP:acetate phosphotransferase (EC 2.7.2.1, 2.7.2.15), encoded by BAA_4899. KEGG R00315.
- H(+) + acetate + ATP <-> diphosphate(3-) + acetyl AMP in the intracellular. ATP:acetate adenylyltransferase (EC 6.2.1.1), encoded by BAA_2612 or BAA_4907 or BAA_4926. KEGG R00316.
- H(+) + AMP + acetyl-CoA(4-) <-> CoA + acetyl AMP in the intracellular. acetyl adenylate:CoA acetyltransferase (EC 6.2.1.1), encoded by BAA_2612 or BAA_4907 or BAA_4926. KEGG R00236.
- acetyl phosphate(2-) + phosphate <-> diphosphate(3-) + acetate in the intracellular. diphosphate:acetate phosphotransferase (EC 2.7.2.12), encoded by BAA_4899. KEGG R00320.
- H2O + NADP(+) + acetaldehyde <-> 2 H(+) + acetate + NADPH in the intracellular. Acetaldehyde:NADP+ oxidoreductase (EC 1.2.1.3, 1.2.1.4, 1.2.1.5), encoded by BAA_1364 or BAA_2893 or BAA_3638. KEGG R00711.
- CoA + acetate + ATP <-> acetyl-CoA(4-) + ADP + phosphate in the intracellular. Acetate:CoA ligase (ADP-forming) (EC 6.2.1.13), encoded by BAA_2612 or BAA_4907 or BAA_4926. KEGG R00229.
- CoA + acetyl phosphate(2-) <-> acetyl-CoA(4-) + phosphate in the intracellular. acetyl-CoA:phosphate acetyltransferase (EC 2.3.1.8), encoded by BAA_5663. KEGG R00230.
- H2O + acetyl-CoA(4-) + glyoxylate <-> H(+) + CoA + (S)-malate in the intracellular. acetyl-CoA:glyoxylate C-acetyltransferase (thioester-hydrolysing, carboxymethyl-forming) (EC 2.3.3.9, 4.1.3.2), encoded by BAA_1215. KEGG R00472.
- H(+) + oxaloacetate + NADPH <-> NADP(+) + (S)-malate in the intracellular. (S)-malate:NADP+ oxidoreductase (EC 1.1.1.299, 1.1.1.82), encoded by BAA_4848. KEGG R00343.
- H(+) + malonyl-CoA(5-) + ADP + phosphate <-> acetyl-CoA(4-) + ATP + bicarbonate in the intracellular. Acetyl-CoA:carbon-dioxide ligase (ADP-forming) (EC 6.4.1.2), encoded by BAA_2607 or BAA_2608 or BAA_4425 or BAA_4426 or BAA_4856 or BAA_4857. KEGG R00742.
- H(+) + NADH(2-) + Enzyme N6-(lipoyl)lysine <-> dihydrolipoylprotein + NAD(+) in the intracellular. enzyme N6-(dihydrolipoyl)lysine:NAD+ oxidoreductase (EC 1.8.1.4), encoded by BAA_2836 or BAA_4204 or BAA_4404 or BAA_1343 or BAA_1344 or BAA_3934 or BAA_3935 or BAA_4401 or BAA_4402 or BAA_4403 or BAA_2837 or BAA_2838 or BAA_2839 or BAA_4205 or BAA_4206 or BAA_4207. KEGG R07618.
- succinate(2-) + Ubiquinone <-> Ubiquinol + fumarate(2-) in the intracellular. Succinate:ubiquinone oxidoreductase (EC 1.3.5.1), encoded by BAA_4768 or BAA_4769 or BAA_4770. KEGG R02164.